One subsystem of B_wexlerae (DriesClose/Validation-PaRMMoSaHN), a genome-scale metabolic model of an organism or community that the file does not name: 26 reactions and 11 genes.

reaction | equation | compartment | EC | gene rule | PMID
acetyl-CoA:oxaloacetate C-acetyltransferase (thioester-hydrolysing) | H2O + Acetyl-CoA + Oxaloacetate -> H+ + CoA + Citrate | cytosol | 2.3.3.3, 2.3.3.16, 2.3.3.1, 4.1.3.7 | KMAKEL_18010 | -
citrate hydroxymutase | Citrate <-> Isocitrate | cytosol | 4.2.1.3, 4.2.1.4 | KMAKEL_11535 | -
Isocitrate:NADP+ oxidoreductase (decarboxylating) | NADP + Isocitrate -> CO2 + 2-Oxoglutarate + NADPH | cytosol | 1.1.1.42 | KMAKEL_16150 | -
2-Oxoglutarate carboxy-lyase | H+ + 2-Oxoglutarate -> CO2 + 4-Oxobutanoate | cytosol | 4.1.1.71 | KMAKEL_08775 or KMAKEL_13665 or KMAKEL_18095 | -
Succinate-semialdehyde:NADP+ oxidoreductase | H2O + NADP + 4-Oxobutanoate -> 2 H+ + NADPH + Succinate | cytosol | 1.2.1.79 | KMAKEL_18435 | -
fumarate reductase complex (i.e. FRD, involved in anaerobic respiration, repressed in aerobic respiration) | Succinate + Ubiquinone-8 -> Fumarate + Ubiquinol-8 | cytosol | 1.3.5.1 | KMAKEL_05360 or KMAKEL_16890 | -
(S)-malate hydro-lyase (fumarate-forming) | L-Malate <-> H2O + Fumarate | cytosol | 4.2.1.2 | KMAKEL_05965 | -
fumarate reductase | Fumarate + Menaquinol 8 -> Succinate + Menaquinone 8 | cytosol | 1.3.5.1 | (KMAKEL_05360 or KMAKEL_16890) and KMAKEL_10790 | -
Succinic dehydrogenase | Succinate + Ubiquinone-6 -> Fumarate + Ubiquinol-6 | cytosol | 1.3.5.1 | KMAKEL_05360 or KMAKEL_16890 | -
fumarate reductase | Fumarate + 2-Demethylmenaquinol 8 -> Succinate + 2-Demethylmenaquinone 8 | cytosol | 1.3.5.1 | (KMAKEL_05360 or KMAKEL_16890) and KMAKEL_10790 | -
succinate dehydrogenase (menaquinol 7:0 proton) | Fumarate [cytosol] + mql7 [extracellular space] <-> Succinate [cytosol] + Menaquinone 7 [extracellular space] | several | 1.3.5.1 | (KMAKEL_05360 or KMAKEL_16890) and KMAKEL_10790 | -
succinate dehydrogenase (methylmenaquinol 7: 0proton) | Fumarate [cytosol] + methymenaquinol 7 [extracellular space] -> Succinate [cytosol] + methylmenaquinone 7 [extracellular space] | several | 1.3.5.1 | (KMAKEL_05360 or KMAKEL_16890) and KMAKEL_10790 | -
menaquinone biosynthesis protein-related | H+ + 2-Oxoglutarate + Isochorismate -> CO2 + Pyruvate + SHCHC | cytosol | 4.1.1.71 | KMAKEL_08775 or KMAKEL_13665 or KMAKEL_18095 | -
Isocitrate:NADP+ oxidoreductase (decarboxylating) | NADP + Isocitrate <-> H+ + NADPH + Oxalosuccinate | cytosol | 1.1.1.42 | KMAKEL_16150 | -
oxalosuccinate carboxy-lyase (2-oxoglutarate-forming) | H+ + Oxalosuccinate -> CO2 + 2-Oxoglutarate | cytosol | 1.1.1.42 | KMAKEL_16150 | -
Isocitrate:NADP+ oxidoreductase | NADP + D-threo-Isocitric acid <-> H+ + NADPH + Oxalosuccinate | cytosol | 1.1.1.42 | KMAKEL_16150 | -
Isocitrate:NADP+ oxidoreductase | NADP + D-erythro-Isocitric acid <-> H+ + NADPH + Oxalosuccinate | cytosol | 1.1.1.42 | KMAKEL_16150 | -
isocitrate hydro-lyase (cis-aconitate-forming) | Isocitrate <-> H2O + cis-Aconitate | cytosol | 4.2.1.3, 4.2.1.4 | KMAKEL_11535 | -
citrate hydro-lyase (cis-aconitate-forming) | Citrate <-> H2O + cis-Aconitate | cytosol | 4.2.1.3, 4.2.1.4 | KMAKEL_11535 | -
isocitrate hydro-lyase (cis-aconitate-forming) | D-threo-Isocitric acid <-> H2O + cis-Aconitate | cytosol | 4.2.1.3, 4.2.1.4 | KMAKEL_11535 | -
isocitrate hydro-lyase (cis-aconitate-forming) | D-erythro-Isocitric acid <-> H2O + cis-Aconitate | cytosol | 4.2.1.3, 4.2.1.4 | KMAKEL_11535 | -
citrate hydroxymutase | Citrate <-> D-threo-Isocitric acid | cytosol | 4.2.1.3, 4.2.1.4 | KMAKEL_11535 | -
Isocitrate:NADP+ oxidoreductase (decarboxylating) | NADP + D-threo-Isocitric acid -> CO2 + 2-Oxoglutarate + NADPH | cytosol | 1.1.1.42 | KMAKEL_16150 | -
citrate hydroxymutase | Citrate <-> D-erythro-Isocitric acid | cytosol | 4.2.1.3, 4.2.1.4 | KMAKEL_11535 | -
Isocitrate:NADP+ oxidoreductase (decarboxylating) | NADP + D-erythro-Isocitric acid -> CO2 + 2-Oxoglutarate + NADPH | cytosol | 1.1.1.42 | KMAKEL_16150 | -
alpha-ketoglutarate decarboxylase | CO2 + Succinatesemialdehyde-thiamindiphosphateanion -> H+ + TPP + 2-Oxoglutarate | cytosol | 4.1.1.71 | KMAKEL_08775 or KMAKEL_13665 or KMAKEL_18095 | -

Genes: KMAKEL_16150, KMAKEL_08775, KMAKEL_13665, KMAKEL_18095, KMAKEL_18010, KMAKEL_18435, KMAKEL_05965, KMAKEL_11535, KMAKEL_05360, KMAKEL_16890, KMAKEL_10790

Subsystem: TCA cycle IV (2-oxoglutarate decarboxylase)